acetate conversion to acetyl-CoA in an organism or community that the file does not name
Subsystem of Rectum.out.p_ctg.gfa.seq.fa.len.circular.fa.192 (ParkinsonLab/ChickenGIT_modeling), a genome-scale metabolic model of an organism or community that the file does not name. It holds 3 reactions.

reaction | equation | compartment | EC | gene rule | PMID
Acetate:CoA ligase (AMP-forming) | ATP + CoA + Acetate → PPi + H+ + AMP + Acetyl-CoA | cytosol | 6.2.1.1 | - | -
ATP:acetate adenylyltransferase | ATP + Acetate → PPi + Acetyl adenylate | cytosol | 6.2.1.1 | - | -
acetyl adenylate:CoA acetyltransferase | CoA + Acetyl adenylate → H+ + AMP + Acetyl-CoA | cytosol | 6.2.1.1 | - | -